Aminoacyl-tRNA biosynthesis - Pseudomonas aeruginosa PAO1-VE13
KEGG pathway paev00970
Organism: Pseudomonas aeruginosa PAO1-VE13 (Prokaryotes > Bacteria > other Gammaproteobacteria > Pseudomonas)
Projected from a reference pathway through KEGG orthologs, so not all of it need apply to this organism.
Class: Genetic Information Processing > Translation

[Reactions]
L-Asparaginyl-tRNA(Asn) => L-Aspartyl-tRNA(Asn). L-Asparaginyl-tRNA(Asn) + L-Glutamate + Orthophosphate + ADP <=> L-Aspartyl-tRNA(Asn) + L-Glutamine + ATP + H2O (R04212, EC 6.3.5.6). Catalysed by aspartyl-tRNA(Asn)/glutamyl-tRNA(Gln) amidotransferase subunit A: gatA (N297_4629); aspartyl-tRNA(Asn)/glutamyl-tRNA(Gln) amidotransferase subunit B: gatB (N297_4630); aspartyl-tRNA(Asn)/glutamyl-tRNA(Gln) amidotransferase subunit C: gatC (N297_4628).
Glutaminyl-tRNA => L-Glutamyl-tRNA(Gln). Glutaminyl-tRNA + L-Glutamate + Orthophosphate + ADP <=> L-Glutamyl-tRNA(Gln) + L-Glutamine + ATP + H2O (R03905, EC 6.3.5.7). Catalysed by aspartyl-tRNA(Asn)/glutamyl-tRNA(Gln) amidotransferase subunit A: gatA; aspartyl-tRNA(Asn)/glutamyl-tRNA(Gln) amidotransferase subunit B: gatB; aspartyl-tRNA(Asn)/glutamyl-tRNA(Gln) amidotransferase subunit C: gatC.
L-Glutamate => L-Glutamyl-tRNA(Glu). tRNA(Glu) + L-Glutamate + ATP <=> L-Glutamyl-tRNA(Glu) + Diphosphate + AMP (R05578, EC 6.1.1.17). Catalysed by glutamyl-tRNA synthetase: gltX (N297_3247).

[Other genes on the map]
N297_3244: tRNA-Ala [K14218]
N297_3246: tRNA-Ala [K14218]
N297_4419: tRNA-Ala [K14218]
N297_4851: tRNA-Ala [K14218]
N297_5552: tRNA-Ala [K14218]
N297_685: tRNA-Ala [K14218]
N297_1845: tRNA-Arg [K14219]
N297_270: tRNA-Arg [K14219]
N297_3487: tRNA-Arg [K14219]
N297_4732: tRNA-Arg [K14219]
N297_935: tRNA-Arg [K14219]
N297_936: tRNA-Arg [K14219]
N297_3253: tRNA-Asn [K14220]
N297_4690: tRNA-Asn [K14220]
N297_1859: tRNA-Asp [K14221]
N297_3201: tRNA-Asp [K14221]
N297_3202: tRNA-Asp [K14221]
N297_3377: tRNA-Asp [K14221]
N297_2659: tRNA-Cys [K14222]
N297_4825: tRNA-Gln [K14223]
N297_2921: tRNA-Glu [K14224]
N297_3243: tRNA-Glu [K14224]
N297_3245: tRNA-Glu [K14224]
N297_2662: tRNA-Gly [K14225]
N297_2919: tRNA-Gly [K14225]
N297_2920: tRNA-Gly [K14225]
N297_4412: tRNA-Gly [K14225]
N297_752: tRNA-Gly [K14225]
N297_1846: tRNA-His [K14226]
N297_1848: tRNA-His [K14226]
N297_4420: tRNA-Ile [K14227]
N297_4852: tRNA-Ile [K14227]
N297_5553: tRNA-Ile [K14227]
N297_684: tRNA-Ile [K14227]
N297_1847: tRNA-Leu [K14228]
N297_2647: tRNA-Leu [K14228]
N297_3950: tRNA-Leu [K14228]
N297_4912: tRNA-Leu [K14228]
N297_5108: tRNA-Leu [K14228]
N297_5109: tRNA-Leu [K14228]
N297_1011: tRNA-Lys [K14229]
N297_4688: tRNA-Lys [K14229]
N297_4830: tRNA-Met [K14230]
N297_4911: tRNA-Met [K14230]
N297_589: tRNA-Met [K14230]
N297_954: tRNA-Met [K14230]
N297_5325: tRNA-Phe [K14231]
N297_2820: tRNA-Pro [K14232]
N297_3138: tRNA-Pro [K14232]
N297_4689: tRNA-Pro [K14232]
N297_1047: tRNA-Ser [K14233]
N297_2683: tRNA-Ser [K14233]
N297_2955: tRNA-Ser [K14233]
N297_934: tRNA-Ser [K14233]
N297_4411: tRNA-Thr [K14234]
N297_4671: tRNA-Thr [K14234]
N297_5337: tRNA-Thr [K14234]
N297_4409: tRNA-Trp [K14235]
N297_4413: tRNA-Tyr [K14236]
N297_2874: tRNA-Val [K14237]
N297_3203: tRNA-Val [K14237]
N297_3378: tRNA-Val [K14237]
N297_4969: tRNA-Sec [K14238]
